A KEGG organism pathway
Organism: Treponema paraluiscuniculi L2 (Prokaryotes > Bacteria > Spirochaetota > Treponema)
Genes are placed on KEGG's reference pathway by orthology. The organism may not use every step.
Only part of this genome's gene assignments is listed here.

[Reaction sequence 1]
Step 1: Acetyl-CoA <=> Acetyl phosphate. Acetyl-CoA + Orthophosphate <=> CoA + Acetyl phosphate (R00230, EC 2.3.1.8). Catalysed by phosphate acetyltransferase: pta (TPLL2_0094).
Step 2: Acetyl phosphate <=> Acetate. ATP + Acetate <=> ADP + Acetyl phosphate (R00315, EC 2.7.2.1). Catalysed by acetate kinase: ackA (TPLL2_0476).

[Further reactions]
Pyruvate <=> Acetyl-CoA. 2 Reduced ferredoxin + Acetyl-CoA + CO2 + 2 H+ <=> 2 Oxidized ferredoxin + Pyruvate + CoA (R01196, EC 1.2.7.1). Catalysed by pyruvate-ferredoxin/flavodoxin oxidoreductase: TPLL2_0939.
Pyruvate <=> Acetyl-CoA. Pyruvate + CoA + Oxidized flavodoxin <=> Acetyl-CoA + CO2 + Reduced flavodoxin (R10866, EC 1.2.8.1). Catalysed by pyruvate-ferredoxin/flavodoxin oxidoreductase: TPLL2_0939.
Pyruvate <=> Phosphoenolpyruvate. ATP + Pyruvate + Orthophosphate <=> AMP + Phosphoenolpyruvate + Diphosphate (R00206, EC 2.7.9.1). Catalysed by pyruvate, orthophosphate dikinase: ppdK (TPLL2_0746).
(R)-Lactate <=> Pyruvate. (R)-Lactate + NAD+ <=> Pyruvate + NADH + H+ (R00704, EC 1.1.1.28). Catalysed by D-lactate dehydrogenase: ldhA (TPLL2_0037).
Oxaloacetate <=> Phosphoenolpyruvate. GTP + Oxaloacetate <=> GDP + Phosphoenolpyruvate + CO2 (R00431, EC 4.1.1.32). Catalysed by phosphoenolpyruvate carboxykinase (GTP): pckG (TPLL2_0122).
Oxaloacetate <=> Phosphoenolpyruvate. ITP + Oxaloacetate <=> IDP + Phosphoenolpyruvate + CO2 (R00726, EC 4.1.1.32). Catalysed by phosphoenolpyruvate carboxykinase (GTP): pckG.
Oxaloacetate => Pyruvate. Oxaloacetate + 2 Sodium cation <=> Pyruvate + CO2 + 2 Sodium cation (R12212, EC 7.2.4.2). Catalysed by oxaloacetate decarboxylase (Na+ extruding) subunit alpha: oadA (TPLL2_0056); oxaloacetate decarboxylase (Na+ extruding) subunit gamma: oadG (TPLL2_0055); carboxybiotin decarboxylase: oadB (TPLL2_0057).

Name of this pathway: Pyruvate metabolism - Treponema paraluiscuniculi L2
KEGG pathway tpaa00620
Class: Metabolism > Carbohydrate metabolism

[Modules complete in this genome]
Phosphate acetyltransferase-acetate kinase pathway, acetyl-CoA => acetate (M00579)
Pyruvate oxidation, pyruvate => acetyl-CoA (M00307)
